KBase model GCF_000022905.1: Methane metabolism
Organism: Corynebacterium aurimucosum ATCC 700975
3 reactions and 3 genes.
The model file names no subsystems; reactions are grouped by the subsystem or pathway that their identifiers have in BiGG, VMH, KEGG or MetaCyc, so a group may be only a fragment of its pathway.

1. ATP:D-fructose-6-phosphate 1-phosphotransferase (rxn00545_c0), EC 2.7.1.11
   ATP + D-fructose-6-phosphate <-> ADP + H+ + D-fructose-1,6-bisphosphate  (cytosol)
   Genes: CAURI_RS05825
   KEGG R00756

2. D-Fructose-1,6-bisphosphate 1-phosphohydrolase (rxn00549_c0), EC 3.1.3.11
   H2O + D-fructose-1,6-bisphosphate -> Phosphate + D-fructose-6-phosphate  (cytosol)
   Genes: glpX
   KEGG R00762

3. D-fructose-1,6-bisphosphate D-glyceraldehyde-3-phosphate-lyase (glycerone-phosphate-forming) (rxn00786_c0), EC 4.1.2.13
   D-fructose-1,6-bisphosphate <-> Glycerone-phosphate + Glyceraldehyde3-phosphate  (cytosol)
   Genes: fbaA
   KEGG R01068

Genes: CAURI_RS05825, glpX, fbaA